Sulfur relay system - Leptolyngbya sp. IPPAS B-1204
KEGG pathway lepi04122
Organism: Leptolyngbya sp. IPPAS B-1204 (Prokaryotes > Bacteria > Cyanobacteriota > Leptolyngbya)
Derived from the reference map by orthology, which does not show that the pathway is active here.
Only part of this genome's gene assignments is listed here.
Class: Genetic Information Processing > Folding, sorting and degradation

Ubiquitin and ubiquitin-like proteins (Ubls) are signalling messengers that control many cellular functions, such as cell proliferation, apoptosis, and DNA repair. It is suggested that Ub-protein modification evolved from prokaryotic sulfurtransfer systems. Molybdenum cofactor (Moco) and thiamin are sulfur-containing cofactors whose biosynthesis includes a key sulfur transfer step that uses unique sulfur carrier proteins, MoaD and ThiS. Ubiquitin, MoaD, and ThiS are all structurally related proteins whose C-termini are activated through adenylation by homologous E1-like enzymes. s2T biosynthesis may share similar chemistry with Moco and thiamin synthesis. In Saccharomyces cerevisiae, Urm1 and Uba4 function as part of a ubl protein conjugation system, though they have sequence homology to bacterial sulfur-transfer enzymes and the ability to function in sulfur transfer.

Interactions and regulation (reference wiring, genes placed by orthology):
* EDM05_041385 [moaD] binds moeB.

Genes:
* mnmA (EDM05_62710): tRNA-uridine 2-sulfurtransferase [K00566; EC 2.8.1.13]
* EDM05_041385: MoaD/ThiS family protein [K03636]
* moaC (EDM05_007055): cyclic pyranopterin monophosphate synthase [K03637; EC 4.6.1.17]
* moaA (EDM05_67630): GTP 3',8-cyclase [K03639; EC 4.1.99.22]
* moeB (EDM05_59630): sulfur-carrier protein adenylyltransferase/sulfurtransferase [K21147; EC 2.7.7.80, 2.7.7.-, 2.8.1.11, 2.8.1.-]
